Valine, leucine and isoleucine degradation in an organism or community that the file does not name
Subsystem of CP045416 (sDiegoMart/coralme), a genome-scale metabolic model of an organism or community that the file does not name. It holds 7 reactions and 4 genes.
The model file names no subsystems; reactions are grouped by the subsystem or pathway that their identifiers have in BiGG, VMH, KEGG or MetaCyc, so a group may be only a fragment of its pathway.

1. 2-oxoisovalerate dehydrogenase (acylating; 3-methyl-2-oxopentanoate), EC 1.3.99.3, 1.3.8.7
   FAD + 2-Methylbutanoyl-CoA => FADH2 + Trans-2-Methylbut-2-enoyl-CoA  (cytosol)
   Genes: G_PA14_52900 [FIU84_08150]

2. 2 Methylprop 2 enoyl CoA  2 Methylbut 2 enoyl CoA, EC 4.2.1.17
   H2O + Trans-2-Methylbut-2-enoyl-CoA <=> (S)-3-Hydroxy-2-methylbutyryl-CoA  (cytosol)

3. 3 hydroxyacyl CoA dehydrogenase  2 Methylacetoacetyl CoA, EC 1.1.1.178, 1.1.1.35
   NAD+ + (S)-3-Hydroxy-2-methylbutyryl-CoA <=> H+ + NADH + 2-Methyl-3-acetoacetyl-CoA  (cytosol)

4. 2-Methylacetyl-CoA thiolase, EC 2.3.1.16, 2.3.1.9
   CoA + 2-Methyl-3-acetoacetyl-CoA => Acetyl-CoA + Propanoyl-CoA  (cytosol)

5. Methylcrotonoyl-CoA carboxylase, EC 6.4.1.4
   ATP + Bicarbonate + 3-Methylbut-2-enoyl-CoA => ADP + Phosphate + H+ + 3-Methylglutaconyl-CoA  (cytosol)
   Genes: G_PA14_38460 [FIU84_16455] and G_PA14_38480 [FIU84_16465]

6. Methylglutaconyl-CoA hydratase, EC 4.2.1.18
   H2O + 3-Methylglutaconyl-CoA => Hydroxymethylglutaryl CoA  (cytosol)
   Genes: G_PA14_38470 [FIU84_16460]

7. 3-hydroxyacyl-CoA dehydratase (3-hydroxyisobutyryl-CoA) (mitochondria), EC 4.2.1.17
   H2O + 2-Methylprop-2-enoyl-CoA => (S)-3-Hydroxyisobutyryl-CoA  (cytosol)